One subsystem of 2702.95 (emmamglass/bacterialvaginosis_interactions), a genome-scale metabolic model of Gardnerella vaginalis: 6 reactions and 2 genes.
The model file names no subsystems; reactions are grouped by the subsystem or pathway that their identifiers have in BiGG, VMH, KEGG or MetaCyc, so a group may be only a fragment of its pathway.
Gene identifiers with a prefix, such as ton:TON_1169, appear to be sequence matches in KEGG and can belong to other species.

1. Chloroacetic acid halidohydrolase, EC 3.8.1.2, 3.8.1.3
   Chloroacetic acid + H2O ⇌ Cl- + Glycolate + H+  (cytosol)
   Genes: ton:TON_1169

2. 4-carboxymethylenebut-2-en-4-olide lactonohydrolase, EC 3.1.1.45
   trans-4-Carboxymethylenebut-2-en-4-olide + H2O ⇌ Maleylacetate + H+  (cytosol)
   Genes: llu:AKJ09_01258

3. 4-Carboxymethylenebut-2-en-4-olide lactonohydrolase, EC 3.1.1.45
   4-Carboxymethylenebut-2-en-4-olide + H2O ⇌ H+ + Maleylacetate  (cytosol)
   Genes: llu:AKJ09_01258

4. 4-carboxymethylenebut-2-en-4-olide lactonohydrolase, EC 3.1.1.45
   2,5-Dichloro-carboxymethylenebut-2-en-4-olide + H2O → 2,5-Dichloro-4-oxohex-2-enedioate + H+  (cytosol)
   Genes: llu:AKJ09_01258

5. 2,3,5-trichlorodienelactone lactonohydrolase, EC 3.1.1.45
   2,3,5-Trichlorodienelactone + H2O → 2,3,5-Trichloromaleylacetate + H+  (cytosol)
   Genes: llu:AKJ09_01258

6. Protoanemonin lactonohydrolase, EC 3.1.1.45
   Protoanemonin + H2O ⇌ cis-Acetylacrylate + H+  (cytosol)
   Genes: llu:AKJ09_01258

Genes: ton:TON_1169, llu:AKJ09_01258

Subsystem: Chlorocyclohexane and chlorobenzene degradation